Brevibacterium_linens_Metacyc (JunGeng/Microbiota-D3): mycothiol biosynthesis
Organism: Brevibacterium linens
5 reactions and 5 genes.

1. N-acetyl-1-D-myo-inositol-2-amino-2-deoxy-alpha-D-glucopyranoside deacetylase (RXN1G-2), EC 3.5.1.103
   1-(2-acetamido-2-deoxy-alpha-D-glucopyranosyl)-1D-myo-inositol + H2O -> acetate + 1-(2-amino-2-deoxy-alpha-D-glucopyranosyl)-1D-myo-inositol  (system)
   Genes: WP_062861518.1

2. L-cysteine : 1 D-myo-inositol 2-amino-2-deoxy-alpha-D-glucopyranoside ligase (RXN1G-121), EC 6.3.1.13
   ATP + 1-(2-amino-2-deoxy-alpha-D-glucopyranosyl)-1D-myo-inositol + L-cysteine -> AMP + deacetylmycothiol + diphosphate + H+  (system)
   Genes: WP_039207604.1

3. mycothiol synthase (RXN1G-4), EC 2.3.1.189
   acetyl-CoA + deacetylmycothiol -> CoA + mycothiol + H+  (system)
   Genes: WP_062862439.1

4. inositol-3-phosphate synthase;inositol-1-phosphate synthase;1L-inositol 1-phosphate synthase;myo-inositol-3-monophosphate synthase (MYO-INOSITOL-1-PHOSPHATE-SYNTHASE-RXN), EC 5.5.1.4
   D-glucose-6-phosphate -> 1D-myo-inositol 3-monophosphate  (system)
   Genes: WP_039207178.1

5. D-inositol-3-phosphate glycosyltransferase (RXN-6501), EC 2.4.1.250
   1D-myo-inositol 3-monophosphate + UDP-N-acetyl-alpha-D-glucosamine -> 1-O-(2-acetamido-2-deoxy-alpha-D-glucopyranosyl)-1D-myo-inositol 3-phosphate + H+ + UDP  (system)
   Genes: WP_156483931.1

Genes: WP_062862439.1, WP_062861518.1, WP_039207604.1, WP_156483931.1, WP_039207178.1